Citric Acid Cycle in Bacillus subtilis subsp. subtilis str. 168
Subsystem of iBsu1147_modify-checkpoint (tibbdc/ecBSU1), a genome-scale metabolic model of Bacillus subtilis subsp. subtilis str. 168. It holds 10 reactions and 16 genes.
The model file names no subsystems; reactions are grouped by the subsystem or pathway that their identifiers have in BiGG, VMH, KEGG or MetaCyc, so a group may be only a fragment of its pathway.

1. Malate dehydrogenase (EC 1.1.1.37);(R)-2-hydroxyacid dehydrogenase, similar to L-sulfolactate dehydrogenase (EC 1.1.1.272)(BSU12320)
   (S)-Malate + NAD+ <-> H+ + NADH + Oxaloacetate  (cytosol)
   Genes: yjmC [BSU12320] or mdh [BSU29120]

2. Citrate synthase (si) (EC 2.3.3.1)
   Acetyl-CoA + H2O + Oxaloacetate -> Citrate + CoA + H+  (cytosol)
   Genes: citZ [BSU29140] or citA [BSU09440]

3. 2-methylisocitrate dehydratase (EC 4.2.1.99)|Aconitate hydratase (EC 4.2.1.3)
   Citrate <-> cis-Aconitate + H2O  (cytosol)
   Genes: citB [BSU18000]

4. 2-methylisocitrate dehydratase (EC 4.2.1.99)|Aconitate hydratase (EC 4.2.1.3)
   Isocitrate <-> cis-Aconitate + H2O  (cytosol)
   Genes: citB [BSU18000]

5. Succinyl-CoA ligase [ADP-forming] beta chain (EC 6.2.1.5);Succinyl-CoA ligase [ADP-forming] alpha chain (EC 6.2.1.5)(BSU16100)
   ATP + CoA + Succinate <-> ADP + Orthophosphate + Succinyl-CoA  (cytosol)
   Genes: sucC [BSU16090] and sucD [BSU16100]

6. Succinate dehydrogenase iron-sulfur protein (EC 1.3.99.1);Succinate dehydrogenase flavoprotein subunit (EC 1.3.99.1)(BSU28440);Succinate dehydrogenase cytochrome b558 subunit(BSU28450)
   FAD + Succinate <-> FADH2 + Fumarate  (cytosol)
   Genes: sdhB [BSU28430] and sdhA [BSU28440] and sdhC [BSU28450]

7. Fumarate hydratase class II (EC 4.2.1.2)
   (S)-Malate <-> Fumarate + H2O  (cytosol)
   Genes: fumC [BSU33040]

8. Isocitrate dehydrogenase [NADP] (EC 1.1.1.42)
   Isocitrate + NADP+ -> 2-Oxoglutarate + CO2 + NADPH  (cytosol)
   Genes: icd [BSU29130]

9. 2-succinyl-5-enolpyruvyl-6-hydroxy-3-cyclohexene-1-carboxylic-acid synthase (EC 2.2.1.9)
   2-Oxoglutarate + H+ -> CO2 + Succinate semialdehyde  (cytosol)
   Genes: menD [BSU30820]

10. 2-oxoglutarate dehydrogenase complex, EC 1.2.1.52, 1.2.4.2, 1.8.1.4
   2-Oxoglutarate + CoA + NAD+ -> CO2 + NADH + Succinyl-CoA  (cytosol)
   Genes: odhB [BSU19360] and odhA [BSU19370] and pdhD [BSU14610]

Genes: menD, yjmC, mdh, citZ, citA, sucC, sucD, sdhB, sdhA, sdhC, fumC, citB, odhB, odhA, pdhD, icd